One subsystem of PlantCoreMetabolism v2.0.0 (sshameer/Sorghum), a genome-scale metabolic model of an organism or community that the file does not name: 60 reactions.

1. RXN-9514:3-oxoacyl-[acyl-carrier protein] reductase, EC 1.1.1.100
   NADPH + Acetoacetyl_ACPs + H+ -> NADP + Beta 3 hydroxybutyryl ACPs  (plastid)

2. 4.2.1.58-RXN:Crotonoyl-[acyl-carrier protein] hydratase
   Beta 3 hydroxybutyryl ACPs <-> Crotonyl_ACPs + H2O  (plastid)

3. RXN-9657:Enoyl-[acyl-carrier protein] reductase (NADH), EC 1.3.1.9
   NADH + Crotonyl_ACPs + H+ -> Butanoyl_ACPs + NAD  (plastid)

4. RXN-9516:3-oxoacyl-[acyl-carrier protein] synthase, EC 2.3.1.41
   Butanoyl_ACPs + MALONYL_ACP + H+ -> ACP + CARBON-DIOXIDE + 3 oxo hexanoyl ACPs  (plastid)

5. RXN-9518:3-oxoacyl-[acyl-carrier protein] reductase, EC 1.1.1.100
   H+ + NADPH + 3 oxo hexanoyl ACPs -> NADP + R 3 hydroxyhexanoyl ACPs  (plastid)

6. RXN-9520:3-hydroxydecanoyl-[acyl-carrier protein] dehydratase, EC 4.2.1.59
   R 3 hydroxyhexanoyl ACPs -> Hex 2 enoyl ACPs + H2O  (plastid)

7. RXN-9658:Enoyl-[acyl-carrier protein] reductase (NADPH, B-specific), EC 1.3.1.9
   NADH + Hex 2 enoyl ACPs + H+ -> Hexanoyl_ACPs + NAD  (plastid)

8. RXN-9523:3-oxoacyl-[acyl-carrier protein] synthase, EC 2.3.1.41
   MALONYL_ACP + H+ + Hexanoyl_ACPs -> ACP + 3 Oxo octanoyl ACPs + CARBON-DIOXIDE  (plastid)

9. RXN-9524:3-oxoacyl-[acyl-carrier protein] reductase, EC 1.1.1.100
   3 Oxo octanoyl ACPs + NADPH + H+ -> NADP + 3 Hydroxy octanoyl ACPs  (plastid)

10. 4.2.1.59-RXN:3-hydroxyoctanoyl-[acyl-carrier protein] dehydratase
   3 Hydroxy octanoyl ACPs -> 2 Octenoyl ACPs + H2O  (plastid)

11. RXN-9659:Enoyl-[acyl-carrier protein] reductase (NADPH, B-specific), EC 1.3.1.9
   H+ + 2 Octenoyl ACPs + NADH -> Octanoyl_ACPs + NAD  (plastid)

12. RXN-9527:3-oxoacyl-[acyl-carrier protein] synthase, EC 2.3.1.41
   Octanoyl_ACPs + MALONYL_ACP + H+ -> 3 oxo decanoyl ACPs + CARBON-DIOXIDE + ACP  (plastid)

13. RXN-9528:3-oxoacyl-[acyl-carrier protein] reductase, EC 1.1.1.100
   NADPH + 3 oxo decanoyl ACPs + H+ -> NADP + Beta hydroxydecanoyl ACPs  (plastid)

14. RXN-9655:NIL, EC 4.2.1.59
   Beta hydroxydecanoyl ACPs -> Trans D2 decenoyl ACPs + H2O  (plastid)

15. RXN-9660:Enoyl-[acyl-carrier protein] reductase (NADPH, B-specific), EC 1.3.1.9
   Trans D2 decenoyl ACPs + H+ + NADH -> Decanoyl_ACPs + NAD  (plastid)

16. RXN-9531:3-oxoacyl-[acyl-carrier protein] synthase, EC 2.3.1.41
   MALONYL_ACP + H+ + Decanoyl_ACPs -> ACP + CARBON-DIOXIDE + 3 oxo dodecanoyl ACPs  (plastid)

17. RXN-9532:3-oxoacyl-[acyl-carrier protein] reductase, EC 1.1.1.100
   3 oxo dodecanoyl ACPs + NADPH + H+ -> NADP + R 3 hydroxydodecanoyl ACPs  (plastid)

18. RXN-9533:3-hydroxyoctanoyl-[acyl-carrier protein] dehydratase, EC 4.2.1.59
   R 3 hydroxydodecanoyl ACPs -> H2O + Dodec 2 enoyl ACPs  (plastid)

19. RXN-9661:Enoyl-[acyl-carrier protein] reductase (NADPH, B-specific), EC 1.3.1.9
   Dodec 2 enoyl ACPs + NADH + H+ -> Dodecanoyl_ACPs + NAD  (plastid)

20. RXN-9535:3-oxoacyl-[acyl-carrier protein] synthase, EC 2.3.1.41
   H+ + MALONYL_ACP + Dodecanoyl_ACPs -> ACP + 3 oxo myristoyl ACPs + CARBON-DIOXIDE  (plastid)

21. RXN-9536:3-oxoacyl-[acyl-carrier protein] reductase, EC 1.1.1.100
   3 oxo myristoyl ACPs + NADPH + H+ -> NADP + R 3 hydroxymyristoyl ACPs  (plastid)

22. RXN-9537:3-hydroxyoctanoyl-[acyl-carrier protein] dehydratase, EC 4.2.1.59
   R 3 hydroxymyristoyl ACPs -> Tetradec 2 enoyl ACPs + H2O  (plastid)

23. RXN-9662:Enoyl-[acyl-carrier protein] reductase (NADPH, B-specific), EC 1.3.1.9
   Tetradec 2 enoyl ACPs + NADH + H+ -> Myristoyl_ACPs + NAD  (plastid)

24. RXN-9539:3-oxoacyl-[acyl-carrier protein] synthase, EC 2.3.1.41
   Myristoyl_ACPs + MALONYL_ACP + H+ -> ACP + CARBON-DIOXIDE + 3 oxo palmitoyl ACPs  (plastid)

25. RXN-9540:3-oxoacyl-[acyl-carrier protein] reductase, EC 1.1.1.100
   NADPH + 3 oxo palmitoyl ACPs + H+ -> NADP + R 3 Hydroxypalmitoyl ACPs  (plastid)

26. 4.2.1.61-RXN:a 3-hydroxypalmitoyl-[acyl-carrier protein] dehydratase
   R 3 Hydroxypalmitoyl ACPs -> H2O + 2 Hexadecenoyl ACPs  (plastid)

27. RXN-9663:Enoyl-[acyl-carrier protein] reductase (NADPH, B-specific), EC 1.3.1.9
   NADH + 2 Hexadecenoyl ACPs + H+ -> Palmitoyl_ACPs + NAD  (plastid)

28. RXN-9549:NIL, EC 3.1.2.14
   Palmitoyl_ACPs + H2O -> ACP + Palmitate + H+  (plastid)

29. RXN-9632:3-ketoacyl-[acp] synthase, EC 2.3.1.41
   Palmitoyl_ACPs + H+ + MALONYL-COA -> CARBON-DIOXIDE + 3-oxo-stearoyl-ACPs + CO-A  (plastid)

30. RXN-9633:3-oxoacyl-[acyl-carrier-protein] reductase, EC 1.1.1.100
   NADPH + 3-oxo-stearoyl-ACPs + H+ -> NADP + R-3-hydroxystearoyl-ACPs  (plastid)

31. RXN-9634:3-hydroxyacyl-[acyl-carrier-protein] dehydratase, EC 4.2.1.59
   R-3-hydroxystearoyl-ACPs -> H2O + Octadec-2-enoyl-ACPs  (plastid)

32. RXN-9635:Octadec-2-enoyl-ACP reductase [NADH], EC 1.3.1.9
   NADH + Octadec-2-enoyl-ACPs + H+ -> Stearoyl-ACPs + NAD  (plastid)

33. RXN-9548:stearoyl ACP hydrolase, EC 3.1.2.14
   H2O + Stearoyl-ACPs -> ACP + STEARIC-ACID + H+  (plastid)

34. RXN-7903:stearoyl-ACP desaturase
   2 Reduced_ferredoxins + OXYGEN-MOLECULE + Stearoyl-ACPs + 2 H+ -> Oleoyl-ACPs + 2 H2O + 2 Oxidized_ferredoxins  (plastid)

35. 3.1.2.14-RXN:Oleoyl-ACP hydrolase
   Oleoyl-ACPs + H2O -> ACP + OLEATE-CPD + H+  (plastid)

36. Oleoyl-ACP desaturase
   Oleoyl-ACPs + 2 Reduced_ferredoxins + OXYGEN-MOLECULE + 2 H+ -> Octadecadienoyl-ACP + 2 Oxidized_ferredoxins + 2 H2O  (plastid)

37. Octadecadienoyl-ACP hydrolase, EC 3.1.2.14
   H2O + Octadecadienoyl-ACP -> ACP + Octadecadienoate + H+  (plastid)

38. Octadecadienoyl-ACP desaturase
   Octadecadienoyl-ACP + 2 Reduced_ferredoxins + OXYGEN-MOLECULE + 2 H+ -> Octadecatrienoyl-ACP + 2 H2O + 2 Oxidized_ferredoxins  (plastid)

39. Octadecatrienoyl-ACP hydrolase, EC 3.1.2.14
   Octadecatrienoyl-ACP + H2O -> LINOLENIC_ACID + ACP + H+  (plastid)

40. RXN1G-368:3-ketoacyl-[acp] synthase, EC 2.3.1.41
   MALONYL-COA + H+ + Stearoyl-ACPs -> CARBON-DIOXIDE + 3-oxo-arachidoyl-ACPs + CO-A  (plastid)

41. RXN1G-349:3-oxoacyl-[acyl-carrier-protein] reductase, EC 1.1.1.100
   H+ + NADPH + 3-oxo-arachidoyl-ACPs -> NADP + R-3-hydroxyarachidoyl-ACPs  (plastid)

42. RXN1G-320:3-hydroxyacyl-[acyl-carrier-protein] dehydratase, EC 4.2.1.59
   R-3-hydroxyarachidoyl-ACPs -> H2O + trans-delta2-arachidoyl-ACPs  (plastid)

43. RXN1G-395:Trans-delta-2-arachidoyl ACP reductase [NADH], EC 1.3.1.9
   H+ + trans-delta2-arachidoyl-ACPs + NADH -> NAD + Arachidoyl-ACPs  (plastid)

44. RXN1G-445:3-ketoacyl-[acp] synthase, EC 2.3.1.41
   MALONYL-COA + Arachidoyl-ACPs + H+ -> CARBON-DIOXIDE + CO-A + 3-oxo-behenoyl-ACPs  (plastid)

45. RXN1G-469:3-oxoacyl-[acyl-carrier-protein] reductase, EC 1.1.1.100
   NADPH + 3-oxo-behenoyl-ACPs + H+ -> R-3-hydroxybehenoyl-ACPs + NADP  (plastid)

46. RXN1G-363:3-hydroxyacyl-[acyl-carrier-protein] dehydratase, EC 4.2.1.59
   R-3-hydroxybehenoyl-ACPs -> trans-delta2-behenoyl-ACPs + H2O  (plastid)

47. RXN1G-488:Trans-delta-2-behenoyl ACP reductase [NADH], EC 1.3.1.9
   trans-delta2-behenoyl-ACPs + H+ + NADH -> NAD + Behenoyl-ACPs  (plastid)

48. docosanoate biosynthesis, EC 3.1.2.14
   Behenoyl-ACPs + H2O -> ACP + DOCOSANOATE + H+  (plastid)

49. arachidate biosynthesis, EC 3.1.2.14
   Arachidoyl-ACPs + H2O -> ACP + ARACHIDIC_ACID + H+  (plastid)

50. Arachidoyl-ACP desaturase
   2 Reduced_ferredoxins + Arachidoyl-ACPs + 2 H+ + OXYGEN-MOLECULE -> 2 H2O + 2 Oxidized_ferredoxins + Eicosenoyl-ACP  (plastid)

51. gadoleic acid biosynthesis, EC 3.1.2.14
   H2O + Eicosenoyl-ACP -> ACP + CPD-16709 + H+  (plastid)

52. RXN-8389:palmitoyl-ACP desaturase, EC 1.14.19.2
   Palmitoyl_ACPs + 2 H+ + 2 Reduced_ferredoxins + OXYGEN-MOLECULE -> 2 H2O + Palmitoleoyl-ACP + 2 Oxidized_ferredoxins  (plastid)

53. hexadecenoate_biosynthesis_p, EC 3.1.2.14
   H2O + Palmitoleoyl-ACP -> ACP + H+ + CPD-9245  (plastid)

54. palmitoleoyl-ACP desaturase
   2 Reduced_ferredoxins + OXYGEN-MOLECULE + 2 H+ + Palmitoleoyl-ACP -> 2 H2O + 2 Oxidized_ferredoxins + hexadecadienoate ACP  (plastid)

55. hexadecadienoate biosynthesis, EC 3.1.2.14
   H2O + hexadecadienoate ACP -> ACP + CPD-17412 + H+  (plastid)

56. hexadecadienoate ACP desaturase
   2 H+ + 2 Reduced_ferredoxins + hexadecadienoate ACP + OXYGEN-MOLECULE -> hexadecatrienoate ACP + 2 Oxidized_ferredoxins + 2 H2O  (plastid)

57. hexadecatrienoate biosynthesis, EC 3.1.2.14
   H2O + hexadecatrienoate ACP -> ACP + CPD-17291 + H+  (plastid)

58. GLUC1PURIDYLTRANS-RXN:UTP--glucose-1-phosphate uridylyltransferase, EC 2.7.7.9
   0.82 UTP + 0.18 UTP + GLC-1-P <-> UDP_GLUCOSE + 0.55 PPi + 1.63 H+ + 0.45 bPPI  (plastid)

59. RXN-1223:UDP-sulfoquinovose synthase, EC 3.13.1.1
   UDP_GLUCOSE + Sulfite + H+ -> H2O + UDP-SULFOQUINOVOSE  (plastid)

60. RXN-1224:UDP-sulfoquinovose synthase, EC 2.4.1.-
   1,2-Diacyl-sn-glycerol + UDP-SULFOQUINOVOSE -> SULFOQUINOVOSYLDIACYLGLYCEROL + UDP + H+  (plastid)

Subsystem: fattyacidbiosynthesis